Fatty acid metabolism - Candidatus Nesciobacter abundans
KEGG pathway nabu01212
Organism: Candidatus Nesciobacter abundans (Prokaryotes > Bacteria > Alphaproteobacteria > Nesciobacter)
Genes are placed on KEGG's reference pathway by orthology. The organism may not use every step.
Only part of this genome's gene assignments is listed here.
Class: Pathway map

Fatty acid biosynthesis, elongation (module M00083, complete in this genome)
1. Acetyl-[acyl-carrier protein] + Malonyl-[acyl-carrier protein] => Acetoacetyl-[acp]. Acetyl-[acyl-carrier protein] + Malonyl-[acyl-carrier protein] <=> Acetoacetyl-[acp] + CO2 + Acyl-carrier protein (R04355, EC 2.3.1.179). Catalysed by 3-oxoacyl-[acyl-carrier-protein] synthase II: fabF (FZC36_00220).
2. Acetoacetyl-[acp] => (3R)-3-Hydroxybutanoyl-[acyl-carrier protein]. Reaction R04533.
3. (3R)-3-Hydroxybutanoyl-[acyl-carrier protein] => But-2-enoyl-[acyl-carrier protein]. (3R)-3-Hydroxybutanoyl-[acyl-carrier protein] <=> But-2-enoyl-[acyl-carrier protein] + H2O (R04428, EC 4.2.1.59). Catalysed by 3-hydroxyacyl-[acyl-carrier-protein] dehydratase: fabZ (FZC36_00170).
4. But-2-enoyl-[acyl-carrier protein] => Butyryl-[acp]. Reaction R04429 or R04430.
5. Butyryl-[acp] + Malonyl-[acyl-carrier protein] => 3-Oxohexanoyl-[acp]. Butyryl-[acp] + Malonyl-[acyl-carrier protein] <=> 3-Oxohexanoyl-[acp] + CO2 + Acyl-carrier protein (R04952, EC 2.3.1.179). Catalysed by 3-oxoacyl-[acyl-carrier-protein] synthase II: fabF.
6. 3-Oxohexanoyl-[acp] => (3R)-3-Hydroxyhexanoyl-[acyl-carrier protein]. Reaction R04953.
7. (3R)-3-Hydroxyhexanoyl-[acyl-carrier protein] => trans-Hex-2-enoyl-[acp]. (3R)-3-Hydroxyhexanoyl-[acyl-carrier protein] <=> trans-Hex-2-enoyl-[acp] + H2O (R04954, EC 4.2.1.59). Catalysed by 3-hydroxyacyl-[acyl-carrier-protein] dehydratase: fabZ.
8. trans-Hex-2-enoyl-[acp] => Hexanoyl-[acp]. Reaction R04955 or R04956.
9. Hexanoyl-[acp] + Malonyl-[acyl-carrier protein] => 3-Oxooctanoyl-[acp]. Hexanoyl-[acp] + Malonyl-[acyl-carrier protein] <=> 3-Oxooctanoyl-[acp] + CO2 + Acyl-carrier protein (R04957, EC 2.3.1.179). Catalysed by 3-oxoacyl-[acyl-carrier-protein] synthase II: fabF.
10. 3-Oxooctanoyl-[acp] => (3R)-3-Hydroxyoctanoyl-[acyl-carrier protein]. Reaction R04536.
11. (3R)-3-Hydroxyoctanoyl-[acyl-carrier protein] => trans-Oct-2-enoyl-[acp]. (3R)-3-Hydroxyoctanoyl-[acyl-carrier protein] <=> trans-Oct-2-enoyl-[acp] + H2O (R04537, EC 4.2.1.59). Catalysed by 3-hydroxyacyl-[acyl-carrier-protein] dehydratase: fabZ.
12. trans-Oct-2-enoyl-[acp] => Octanoyl-[acp]. Reaction R04958 or R04959.
13. Octanoyl-[acp] + Malonyl-[acyl-carrier protein] => 3-Oxodecanoyl-[acp]. Octanoyl-[acp] + Malonyl-[acyl-carrier protein] <=> 3-Oxodecanoyl-[acp] + CO2 + Acyl-carrier protein (R04960, EC 2.3.1.179). Catalysed by 3-oxoacyl-[acyl-carrier-protein] synthase II: fabF.
14. 3-Oxodecanoyl-[acp] => (3R)-3-Hydroxydecanoyl-[acyl-carrier protein]. Reaction R04534.
15. (3R)-3-Hydroxydecanoyl-[acyl-carrier protein] => trans-Dec-2-enoyl-[acp]. (3R)-3-Hydroxydecanoyl-[acyl-carrier protein] <=> trans-Dec-2-enoyl-[acp] + H2O (R04535, EC 4.2.1.59). Catalysed by 3-hydroxyacyl-[acyl-carrier-protein] dehydratase: fabZ.
16. trans-Dec-2-enoyl-[acp] => Decanoyl-[acp]. Reaction R04961 or R04962.
17. Decanoyl-[acp] + Malonyl-[acyl-carrier protein] => 3-Oxododecanoyl-[acp]. Decanoyl-[acp] + Malonyl-[acyl-carrier protein] <=> 3-Oxododecanoyl-[acp] + CO2 + Acyl-carrier protein (R04963, EC 2.3.1.179). Catalysed by 3-oxoacyl-[acyl-carrier-protein] synthase II: fabF.
18. 3-Oxododecanoyl-[acp] => (3R)-3-Hydroxydodecanoyl-[acyl-carrier protein]. Reaction R04964.
19. (3R)-3-Hydroxydodecanoyl-[acyl-carrier protein] => trans-Dodec-2-enoyl-[acp]. (3R)-3-Hydroxydodecanoyl-[acyl-carrier protein] <=> trans-Dodec-2-enoyl-[acp] + H2O (R04965, EC 4.2.1.59). Catalysed by 3-hydroxyacyl-[acyl-carrier-protein] dehydratase: fabZ.
20. trans-Dodec-2-enoyl-[acp] => Dodecanoyl-[acyl-carrier protein]. Reaction R04724 or R04725.
21. Dodecanoyl-[acyl-carrier protein] + Malonyl-[acyl-carrier protein] => 3-Oxotetradecanoyl-[acp]. Dodecanoyl-[acyl-carrier protein] + Malonyl-[acyl-carrier protein] <=> 3-Oxotetradecanoyl-[acp] + CO2 + Acyl-carrier protein (R04726, EC 2.3.1.179). Catalysed by 3-oxoacyl-[acyl-carrier-protein] synthase II: fabF.
22. 3-Oxotetradecanoyl-[acp] => (3R)-3-Hydroxytetradecanoyl-[acyl-carrier protein]. Reaction R04566.
23. (3R)-3-Hydroxytetradecanoyl-[acyl-carrier protein] => trans-Tetradec-2-enoyl-[acp]. (3R)-3-Hydroxytetradecanoyl-[acyl-carrier protein] <=> trans-Tetradec-2-enoyl-[acp] + H2O (R04568, EC 4.2.1.59). Catalysed by 3-hydroxyacyl-[acyl-carrier-protein] dehydratase: fabZ.
24. trans-Tetradec-2-enoyl-[acp] => Tetradecanoyl-[acp]. Reaction R04966 or R04967.
25. Tetradecanoyl-[acp] + Malonyl-[acyl-carrier protein] => 3-Oxohexadecanoyl-[acp]. Tetradecanoyl-[acp] + Malonyl-[acyl-carrier protein] <=> 3-Oxohexadecanoyl-[acp] + CO2 + Acyl-carrier protein (R04968, EC 2.3.1.179). Catalysed by 3-oxoacyl-[acyl-carrier-protein] synthase II: fabF.
26. 3-Oxohexadecanoyl-[acp] => (3R)-3-Hydroxypalmitoyl-[acyl-carrier protein]. Reaction R04543.
27. (3R)-3-Hydroxypalmitoyl-[acyl-carrier protein] => trans-Hexadec-2-enoyl-[acp]. (3R)-3-Hydroxypalmitoyl-[acyl-carrier protein] <=> trans-Hexadec-2-enoyl-[acp] + H2O (R04544, EC 4.2.1.59). Catalysed by 3-hydroxyacyl-[acyl-carrier-protein] dehydratase: fabZ.
28. trans-Hexadec-2-enoyl-[acp] => Hexadecanoyl-[acp]. Reaction R04969 or R04970.

Further reactions
Hexadecanoyl-[acp] => 3-Oxostearoyl-[acp]. Hexadecanoyl-[acp] + Malonyl-[acyl-carrier protein] <=> 3-Oxostearoyl-[acp] + Acyl-carrier protein + CO2 (R07762, EC 2.3.1.179). Catalysed by 3-oxoacyl-[acyl-carrier-protein] synthase II: fabF.
(3R)-3-Hydroxyoctadecanoyl-[acyl-carrier protein] => (2E)-Octadecenoyl-[acp]. (3R)-3-Hydroxyoctadecanoyl-[acyl-carrier protein] <=> (2E)-Octadecenoyl-[acp] + H2O (R07764, EC 2.3.1.-, 4.2.1.-). Catalysed by 3-hydroxyacyl-[acyl-carrier-protein] dehydratase: fabZ.

Modules complete in this genome
Fatty acid biosynthesis, elongation (M00083)
